Reduced_model_CF_WT_P2_Bio142 (LewisLabUCSD/iCHO3K): ARACHIDONIC ACID METABOLISM
Organism: an organism or community that the file does not name
10 reactions and 15 genes.

reaction | equation | compartment | EC | gene rule | PMID
GapFill-R07034 | 2 reduced glutathione + 5-hydroperoxy-6-trans-8,11,14-cis-eicosatetraenoate <-> h2o + oxidized glutathione + 5(s)-hete | cytosol | - | Gpx2 or Gpx7 or Gpx3 or Gpx6 or Gpx5 or Gpx1 or Gpx8 | -
RE3476 | NADP+ + 5(s)-hete <-> H+ + NADPH + 5-oxo-(6e,8z,11z,14z)-eicosatetraenoic acid | cytosol | - | Chcr2 or LOC100752270 or Chcr1 | -
Carbonyl Reductase (NADPH) | NADP+ + 5,12-dihydroxy-6,8,10,14-eicosatetraenoic acid <-> H+ + NADPH + 5-oxo-(6e,8z,11z,14z)-eicosatetraenoic acid | cytosol | - | LOC100771290 or Cbr3 | -
RE3526 | o2 + 2 5-oxo-(6e,8z,11z,14z)-eicosatetraenoic acid -> 2 5-oxo-12(s)-hydroxy-eicosa-6e,8z,10e,14z-tetraenoate | cytosol | - | Alox12 | -
RE3470 | NADP+ + 5,12-dihydroxy-6,8,10,14-eicosatetraenoic acid <-> H+ + NADPH + 5-oxo-12(s)-hydroxy-eicosa-6e,8z,10e,14z-tetraenoate | cytosol | - | Chcr2 or LOC100752270 or Chcr1 | -
Arachidonate:Oxygen 12-Oxidoreductase | o2 + arachidonic acid -> 12(S)-HPETE | endoplasmic reticulum | - | Alox12 | -
Glutathione Peroxidase | 12(S)-HPETE <-> (5z,9e,14z)-(8xi,11r,12s)-11,12-epoxy-8-hydroxyicosa-5,9,14-trienoate | endoplasmic reticulum | - | Gpx7 or Prdx6 or Gpx8 or Gpx4 or Gpx2 or Gpx6 or Gpx3 or Gpx5 or Gpx1 | -
Arachidonate:Oxygen 12-Oxidoreductase | o2 + arachidonic acid -> 12(S)-HPETE | peroxisome | - | Alox12 | -
Glutathione Peroxidase | 12(S)-HPETE <-> (5z,9e,14z)-(8xi,11r,12s)-11,12-epoxy-8-hydroxyicosa-5,9,14-trienoate | peroxisome | - | Gpx7 or Prdx6 or Gpx8 or Gpx4 or Gpx2 or Gpx6 or Gpx3 or Gpx5 or Gpx1 | -
RE3520 | 12(S)-HPETE <-> (5z,9e,14z)-(8xi,11r,12s)-11,12-epoxy-8-hydroxyicosa-5,9,14-trienoate | cytosol | - | Gpx4 | -

Genes: Gpx2, Gpx7, Gpx3, Gpx6, Gpx5, Gpx1, Gpx8, LOC100771290, Cbr3, Alox12, Prdx6, Gpx4, Chcr2, LOC100752270, Chcr1